Fructose and mannose metabolism in Alistipes inops
Subsystem of 1501391.3 (emmamglass/ProbioticsAndWomensHealth), a genome-scale metabolic model of Alistipes inops. It holds 6 reactions and 7 genes.
The model file names no subsystems; reactions are grouped by the subsystem or pathway that their identifiers have in BiGG, VMH, KEGG or MetaCyc, so a group may be only a fragment of its pathway.
The model names genes by KEGG entries, such as aok:A3BBH6_16190. These are probably homologs, not this organism's own genes.

1. D-Fructose 1-phosphate D-glyceraldehyde-3-phosphate-lyase (rxn38459_c), EC 4.1.2.13
   D-fructose-1-phosphate ⇌ D-Glyceraldehyde + Glycerone-phosphate  (cytosol)
   Genes: aok:A3BBH6_16190

2. Mannose-1-Phosphate Guanylyltransferase (rxn33633_c), EC 2.7.7.13
   GTP + D-Mannose1-phosphate → PPi + GDP-mannose  (cytosol)
   Genes: ald:GFH31_04425

3. D-Mannose 6-phosphate 1,6-phosphomutase (rxn32754_c), EC 5.4.2.8
   D-Mannose1-phosphate ⇌ D-mannose-6-phosphate  (cytosol)
   Genes: acou:A5CBH24_23500

4. D-mannose-6-phosphate aldose-ketose-isomerase (rxn32684_c), EC 5.3.1.8
   D-mannose-6-phosphate ⇌ 6-O-phosphonato-beta-D-fructofuranose  (cytosol)
   Genes: nab:B1sIIB91_02610 or rbc:BN938_2960

5. Diphosphate:Beta-D-Fructose-6-Phosphate 1-Phosphotransferase (rxn15298_c), EC 2.7.1.90
   PPi + 6-O-phosphonato-beta-D-fructofuranose ⇌ Phosphate + H+ + 1,6-di-O-phosphonato-beta-D-fructofuranose  (cytosol)
   Genes: aok:A3BBH6_25020

6. D-Allose-6-Phosphate Aldose-Ketose-Isomerase (rxn08113_c), EC 5.3.1.-
   D-Allose 6-phosphate ⇌ Allulose 6-phosphate  (cytosol)
   Genes: ald:GFH31_10285